Benzoxazinoid biosynthesis in Thermoproteus tenax (strain ATCC 35583 / NBRC 100435 / JCM 9277 / Kra 1)
Subsystem of Path2Models BMID000000140664, a genome-scale metabolic model of Thermoproteus tenax (strain ATCC 35583 / NBRC 100435 / JCM 9277 / Kra 1). It holds 1 reaction and 4 genes.
The model assigns no subsystems; reactions are grouped by the KEGG pathway of their KEGG reaction, so a group may be only a fragment of its pathway. Arrows are two-way because the pipeline did not curate directions.

1. (1S,2R)-1-C-(indol-3-yl)glycerol 3-phosphate D-glyceraldehyde-3-phosphate-lyase (MNXR5141_i), EC 4.1.2.8, 4.2.1.20
   indole + D-glyceraldehyde 3-phosphate ⇌ (1S,2R)-1-C-(indol-3-yl)glycerol 3-phosphate(2-)  (intracellular)
   Genes: trpA [TTX_1402] or MetaCyc_GJSY_301_MONOMER or MetaCyc_GJSY_1377_MONOMER or MetaCyc_GJSY_1378_MONOMER